A KEGG organism pathway
Organism: Desulfosarcina alkanivorans (Prokaryotes > Bacteria > Thermodesulfobacteriota > Desulfosarcina)
Genes are placed on KEGG's reference pathway by orthology. The organism may not use every step.
Only part of this genome's gene assignments is listed here. (part 2 of 2)

## Further reactions
Acyl-carrier protein + Malonyl-CoA <=> Malonyl-[acyl-carrier protein]. Malonyl-CoA + Acyl-carrier protein <=> CoA + Malonyl-[acyl-carrier protein] (R01626, EC 2.3.1.39). Catalysed by [acyl-carrier-protein] S-malonyltransferase: fabD (DSCA_39170).
Acetyl-CoA <=> Malonyl-CoA. ATP + Acetyl-CoA + HCO3- <=> ADP + Orthophosphate + Malonyl-CoA (R00742, EC 6.4.1.2). Catalysed by acetyl-CoA carboxylase, biotin carboxylase subunit: DSCA_36960, DSCA_37110.
(2R,3R,5R)-2-(S-Pantetheinyl)-carbapenam-3-carboxylate <=> (2R,3R,5S,6R)-6-(Methyl)-2-(S-pantetheinyl)-carbapenam-3-carboxylate. (2R,3R,5R)-2-(S-Pantetheinyl)-carbapenam-3-carboxylate + 2 S-Adenosyl-L-methionine + Reduced acceptor <=> (2R,3R,5S,6R)-6-(Methyl)-2-(S-pantetheinyl)-carbapenam-3-carboxylate + S-Adenosyl-L-homocysteine + 5'-Deoxyadenosine + L-Methionine + Acceptor (R13357, EC 2.1.1.394). Catalysed by 2-(S-pantetheinyl)-carbapenam-3-carboxylate methyltransferase: DSCA_30160.
(2R,3R,5S,6R)-6-(Methyl)-2-(S-pantetheinyl)-carbapenam-3-carboxylate <=> (2R,3R,5S,6R)-6-(Ethyl)-2-(S-pantetheinyl)-carbapenam-3-carboxylate. (2R,3R,5S,6R)-6-(Methyl)-2-(S-pantetheinyl)-carbapenam-3-carboxylate + 2 S-Adenosyl-L-methionine + Reduced acceptor <=> (2R,3R,5S,6R)-6-(Ethyl)-2-(S-pantetheinyl)-carbapenam-3-carboxylate + S-Adenosyl-L-homocysteine + 5'-Deoxyadenosine + L-Methionine + Acceptor (R13358, EC 2.1.1.394). Catalysed by 2-(S-pantetheinyl)-carbapenam-3-carboxylate methyltransferase: DSCA_30160.
Acetate <=> Acetyl-CoA. ATP + Acetate + CoA <=> AMP + Diphosphate + Acetyl-CoA (R00235, EC 6.2.1.1). Catalysed by acetyl-CoA synthetase: acs_1 (DSCA_09410), acsA (DSCA_33700), DSCA_37620.
Propanoyl-CoA + Acetyl-CoA <=> 2-Methylacetoacetyl-CoA. Propanoyl-CoA + Acetyl-CoA <=> CoA + 2-Methylacetoacetyl-CoA (R00927, EC 2.3.1.16). Catalysed by acetyl-CoA acyltransferase: DSCA_13510, DSCA_44650.
Malonyl-CoA <=> 3-Hydroxyhexadeca-4,6,8,10,12,14-hexaenoyl-[acp]. 8 Malonyl-CoA + 7 NADPH + 7 H+ + Acyl-carrier protein <=> 3-Hydroxyhexadeca-4,6,8,10,12,14-hexaenoyl-[acp] + 8 CoA + 8 CO2 + 6 H2O + 7 NADP+ (R11435). Catalysed by enediyne polyketide synthase: DSCA_31660.
Malonyl-CoA <=> Dodecanoyl-[acyl-carrier protein]. Malonyl-CoA + Acetyl-CoA <=> Dodecanoyl-[acyl-carrier protein] (R11671). Catalysed by 3-oxoacyl-[acyl-carrier protein] reductase: DSCA_04410, fabG_1 (DSCA_13370), yxbG (DSCA_20920), DSCA_30390, fabG_2 (DSCA_37230), DSCA_37810, DSCA_40580, DSCA_45910, fabG_3 (DSCA_54180), fabG_4 (DSCA_54260); [acyl-carrier-protein] S-malonyltransferase: fabD.
L-Aspartate <=> Oxaloacetate. L-Aspartate + 2-Oxoglutarate <=> Oxaloacetate + L-Glutamate (R00355, EC 2.6.1.1). Catalysed by aspartate aminotransferase: aspB; aspartate aminotransferase: DSCA_43850.
Pyruvate <=> Phosphoenolpyruvate. ATP + Pyruvate + H2O <=> AMP + Phosphoenolpyruvate + Orthophosphate (R00199, EC 2.7.9.2). Catalysed by pyruvate, water dikinase: DSCA_05300, DSCA_26940, DSCA_61840.
Pyruvate <=> Phosphoenolpyruvate. ATP + Pyruvate <=> ADP + Phosphoenolpyruvate (R00200, EC 2.7.1.40). Catalysed by pyruvate kinase: pyk_1 (DSCA_21760), pyk_2 (DSCA_47760).
Pyruvate <=> Acetyl-CoA. Pyruvate + CoA + NAD+ <=> Acetyl-CoA + CO2 + NADH + H+ (R00209, EC 1.2.1.104). Catalysed by pyruvate dehydrogenase E1 component: DSCA_42810; dihydrolipoyl dehydrogenase: lpdA-1, DSCA_34570, lpdA; pyruvate dehydrogenase E2 component (dihydrolipoyllysine-residue acetyltransferase): DSCA_42800.
Pyruvate <=> Acetyl-CoA. 2 Reduced ferredoxin + Acetyl-CoA + CO2 + 2 H+ <=> 2 Oxidized ferredoxin + Pyruvate + CoA (R01196, EC 1.2.7.1, 1.2.7.11). Catalysed by pyruvate ferredoxin oxidoreductase alpha subunit: DSCA_29980; pyruvate ferredoxin oxidoreductase gamma subunit: DSCA_30000; 2-oxoglutarate/2-oxoacid ferredoxin oxidoreductase subunit alpha: DSCA_04860, korA_1 (DSCA_23980), korA_2 (DSCA_24130), DSCA_32460, korA_3 (DSCA_62770); 2-oxoglutarate/2-oxoacid ferredoxin oxidoreductase subunit beta: DSCA_04870, korB_1 (DSCA_23970), korB_2 (DSCA_24120), DSCA_32450, korB_3 (DSCA_62780); pyruvate-ferredoxin/flavodoxin oxidoreductase: poR (DSCA_52570).
Oxaloacetate <=> Phosphoenolpyruvate. GTP + Oxaloacetate <=> GDP + Phosphoenolpyruvate + CO2 (R00431, EC 4.1.1.32). Catalysed by phosphoenolpyruvate carboxykinase (GTP): DSCA_46330.
Oxaloacetate <=> Phosphoenolpyruvate. ITP + Oxaloacetate <=> IDP + Phosphoenolpyruvate + CO2 (R00726, EC 4.1.1.32). Catalysed by phosphoenolpyruvate carboxykinase (GTP): DSCA_46330.
4-Coumarate <=> 4-Hydroxystyrene. 4-Coumarate <=> 4-Hydroxystyrene + CO2 (R02952, EC 4.1.1.102). Catalysed by flavin prenyltransferase: DSCA_05020.
Sinapyl alcohol <=> Syringyl lignin (R03919, EC 1.11.1.21). Catalysed by catalase-peroxidase: katG (DSCA_32360).
Dopamine <=> 3,4-Dihydroxyphenylacetaldehyde. Dopamine + H2O + Oxygen <=> 3,4-Dihydroxyphenylacetaldehyde + Ammonia + Hydrogen peroxide (R04300, EC 1.4.3.4). Catalysed by monoamine oxidase: DSCA_22140.
(S)-4-Hydroxymandelate <=> 4-Hydroxyphenylglyoxylate. (S)-4-Hydroxymandelate + Oxygen <=> 4-Hydroxyphenylglyoxylate + Hydrogen peroxide (R06633, EC 1.1.3.46). Catalysed by 4-hydroxymandelate oxidase: DSCA_14510.
L-Tyrosine <=> 3-(4-Hydroxyphenyl)pyruvate. L-Tyrosine + 2-Oxoglutarate <=> 3-(4-Hydroxyphenyl)pyruvate + L-Glutamate (R00734, EC 2.6.1.1, 2.6.1.9). Catalysed by aspartate aminotransferase: aspB; histidinol-phosphate aminotransferase: hisC2; aspartate aminotransferase: DSCA_43850.
Coniferyl alcohol <=> Guaiacyl lignin (R02596, EC 1.11.1.21). Catalysed by catalase-peroxidase: katG.
4-Coumaryl alcohol <=> p-Hydroxyphenyl lignin (R04007, EC 1.11.1.21). Catalysed by catalase-peroxidase: katG.
Dimethylallyl diphosphate <=> tRNA containing 6-isopentenyladenosine. Dimethylallyl diphosphate + tRNA adenine <=> Diphosphate + tRNA containing 6-isopentenyladenosine (R01122, EC 2.5.1.75). Catalysed by tRNA dimethylallyltransferase: miaA (DSCA_54620).
Chorismate <=> 3-[(1-Carboxyvinyl)oxy]benzoate. Chorismate <=> 3-[(1-Carboxyvinyl)oxy]benzoate + H2O (R10666, EC 4.2.1.151). Catalysed by chorismate dehydratase: mqnA (DSCA_05050).
3-[(1-Carboxyvinyl)oxy]benzoate <=> 6-Amino-6-deoxyfutalosine. S-Adenosyl-L-methionine + 3-[(1-Carboxyvinyl)oxy]benzoate + H2O <=> 6-Amino-6-deoxyfutalosine + L-Methionine + HCO3- (R10667, EC 2.5.1.120). Catalysed by aminodeoxyfutalosine synthase: mqnE (DSCA_05040).
Dehypoxanthine futalosine <=> Cyclic dehypoxanthine futalosine. Dehypoxanthine futalosine + S-Adenosyl-L-methionine <=> Cyclic dehypoxanthine futalosine + 5'-Deoxyadenosine + L-Methionine (R08588, EC 1.21.98.1). Catalysed by cyclic dehypoxanthinyl futalosine synthase: mqnC (DSCA_05060).
Cyclic dehypoxanthine futalosine <=> 1,4-Dihydroxy-6-naphthoate. Cyclic dehypoxanthine futalosine <=> 1,4-Dihydroxy-6-naphthoate + Glycerone (R08589, EC 4.1.99.29). Catalysed by 5,8-dihydroxy-2-naphthoate synthase: mqnD (DSCA_04990).
Menaquinone <=> Menaquinol. Menaquinone + H+ + NADH <=> Menaquinol + NAD+ (R02964, EC 1.6.5.2). Catalysed by NAD(P)H dehydrogenase (quinone): DSCA_15760, DSCA_53860.
Phylloquinol <=> Phylloquinone. Phylloquinone + NADH + H+ <=> Phylloquinol + NAD+ (R03816, EC 1.6.5.2). Catalysed by NAD(P)H dehydrogenase (quinone): DSCA_15760, DSCA_53860.
2-Oxoglutarate <=> Succinyl-CoA. 2 Reduced ferredoxin + Succinyl-CoA + CO2 + 2 H+ <=> 2 Oxidized ferredoxin + 2-Oxoglutarate + CoA (R01197, EC 1.2.7.11, 1.2.7.3). Catalysed by 2-oxoglutarate/2-oxoacid ferredoxin oxidoreductase subunit alpha: DSCA_04860, korA_1, korA_2, DSCA_32460, korA_3; 2-oxoglutarate/2-oxoacid ferredoxin oxidoreductase subunit beta: DSCA_04870, korB_1, korB_2, DSCA_32450, korB_3; 2-oxoglutarate ferredoxin oxidoreductase subunit delta: DSCA_04850, DSCA_23990, DSCA_24140, DSCA_62760; 2-oxoglutarate ferredoxin oxidoreductase subunit gamma: DSCA_04880, DSCA_23960, DSCA_24110, DSCA_62790.
2-Oxoglutarate <=> Succinyl-CoA. 2-Oxoglutarate + CoA + NAD+ <=> Succinyl-CoA + CO2 + NADH + H+ (R08549, EC 1.2.1.105). Catalysed by 2-oxoglutarate dehydrogenase E1 component: sucA (DSCA_29720); dihydrolipoyl dehydrogenase: lpdA-1, DSCA_34570, lpdA; 2-oxoglutarate dehydrogenase E2 component (dihydrolipoamide succinyltransferase): DSCA_29710.
L-Glutamate <=> 2-Oxoglutarate. 2 L-Glutamate + NADP+ <=> L-Glutamine + 2-Oxoglutarate + NADPH + H+ (R00114, EC 1.4.1.13). Catalysed by glutamate synthase (NADPH) large chain: DSCA_32600, DSCA_39980, DSCA_40040; glutamate synthase (NADPH) small chain: gltD (DSCA_39990), DSCA_45190.
L-Glutamate <=> L-Glutamyl 5-phosphate. ATP + L-Glutamate <=> ADP + L-Glutamyl 5-phosphate (R00239, EC 2.7.2.11). Catalysed by glutamate 5-kinase: proB (DSCA_46610).
L-Glutamate <=> N-Acetyl-L-glutamate. Acetyl-CoA + L-Glutamate <=> CoA + N-Acetyl-L-glutamate (R00259, EC 2.3.1.1). Catalysed by glutamate N-acetyltransferase / amino-acid N-acetyltransferase: argJ (DSCA_14560); amino-acid N-acetyltransferase: DSCA_31230.
N-Acetyl-L-glutamate <=> N-Acetyl-L-glutamate 5-phosphate. ATP + N-Acetyl-L-glutamate <=> ADP + N-Acetyl-L-glutamate 5-phosphate (R02649, EC 2.7.2.8). Catalysed by acetylglutamate kinase: argB (DSCA_00890).
3-Phospho-D-glycerate <=> 3-Phospho-D-glyceroyl phosphate. ATP + 3-Phospho-D-glycerate <=> ADP + 3-Phospho-D-glyceroyl phosphate (R01512, EC 2.7.2.3). Catalysed by phosphoglycerate kinase: pgk (DSCA_62060).
3-Phospho-D-glycerate <=> 3-Phosphonooxypyruvate. 3-Phospho-D-glycerate + NAD+ <=> 3-Phosphonooxypyruvate + NADH + H+ (R01513, EC 1.1.1.95). Catalysed by D-3-phosphoglycerate dehydrogenase / 2-oxoglutarate reductase: serA_1 (DSCA_07550), serA_2 (DSCA_56450).
L-Serine <=> Pyruvate. L-Serine <=> Pyruvate + Ammonia (R00220, EC 4.3.1.19). Catalysed by threonine dehydratase: DSCA_23590, DSCA_27030, eutB (DSCA_33500), DSCA_40150.
L-Serine <=> O-Phospho-L-serine. O-Phospho-L-serine + H2O <=> L-Serine + Orthophosphate (R00582, EC 3.1.3.3). Catalysed by phosphoserine / homoserine phosphotransferase: thrH.
O-Phospho-L-serine <=> 3-Phosphonooxypyruvate. O-Phospho-L-serine + 2-Oxoglutarate <=> 3-Phosphonooxypyruvate + L-Glutamate (R04173, EC 2.6.1.52). Catalysed by phosphoserine aminotransferase: serC (DSCA_58070).
L-Cystathionine <=> L-Homocysteine. L-Cystathionine + H2O <=> L-Homocysteine + Ammonia + Pyruvate (R01286, EC 4.4.1.13). Catalysed by cysteine-S-conjugate beta-lyase: DSCA_47360.
L-Homocysteine <=> L-Methionine. 5-Methyltetrahydrofolate + L-Homocysteine <=> Tetrahydrofolate + L-Methionine (R00946, EC 2.1.1.13). Catalysed by 5-methyltetrahydrofolate--homocysteine methyltransferase: DSCA_48660, DSCA_50520.
2-(2'-Methylthio)ethylmalic acid <=> 3-(2'-Methylthio)ethylmalic acid (R08620, EC 4.2.1.170). Catalysed by 3-isopropylmalate/(R)-2-methylmalate dehydratase large subunit: leuC_1, leuC_2.
2-Oxo-5-methylthiopentanoic acid <=> Homomethionine. 2-Oxo-5-methylthiopentanoic acid + L-Amino acid <=> Homomethionine + 2-Oxo acid (R08622, EC 2.6.1.-). Catalysed by branched-chain amino acid aminotransferase: DSCA_22010, ilvK.
L-Homocysteine <=> L-Methionine. Betaine + L-Homocysteine <=> N,N-Dimethylglycine + L-Methionine (R02821, EC 2.1.1.5). Catalysed by betaine-homocysteine S-methyltransferase: DSCA_49870.
D-Glycerate <=> 2-Phospho-D-glycerate. D-Glycerate + ATP <=> 2-Phospho-D-glycerate + ADP (R08572, EC 2.7.1.165). Catalysed by glycerate 2-kinase: DSCA_21770.
2-Phospho-D-glycerate <=> Phosphoenolpyruvate. 2-Phospho-D-glycerate <=> Phosphoenolpyruvate + H2O (R00658, EC 4.2.1.11). Catalysed by enolase 1/2/3: eno (DSCA_55030).
2-Phospho-D-glycerate <=> 3-Phospho-D-glycerate (R01518, EC 5.4.2.12). Catalysed by 2,3-bisphosphoglycerate-independent phosphoglycerate mutase: gpmI (DSCA_46650).
Ammonia <=> Carbamoyl phosphate. ATP + Ammonia + HCO3- <=> ADP + Carbamoyl phosphate + H2O (R00150, EC 2.7.2.2). Catalysed by carbamate kinase: cpkA (DSCA_12840).
Ammonia <=> L-Glutamine. L-Glutamine + H2O <=> L-Glutamate + Ammonia (R00256, EC 3.5.1.2, 6.3.5.5). Catalysed by carbamoyl-phosphate synthase large subunit: DSCA_01050, carB, DSCA_48370; carbamoyl-phosphate synthase small subunit: carA; phosphoribosylformylglycinamidine synthase subunit PurQ / glutaminase: purQ (DSCA_64820).
L-Proline <=> (S)-1-Pyrroline-5-carboxylate. L-Proline + NAD+ <=> (S)-1-Pyrroline-5-carboxylate + NADH + H+ (R01248, EC 1.5.1.2). Catalysed by pyrroline-5-carboxylate reductase: DSCA_56220.
L-Proline <=> (S)-1-Pyrroline-5-carboxylate. L-Proline + NADP+ <=> (S)-1-Pyrroline-5-carboxylate + NADPH + H+ (R01251, EC 1.5.1.2). Catalysed by pyrroline-5-carboxylate reductase: DSCA_56220.
L-Proline <=> (S)-1-Pyrroline-5-carboxylate. L-Proline + Quinone <=> (S)-1-Pyrroline-5-carboxylate + Hydroquinone (R01253, EC 1.5.5.2). Catalysed by proline dehydrogenase: putA (DSCA_46710).
ATP + Glycerol <=> ADP + sn-Glycerol 3-phosphate (R00847, EC 2.7.1.30). Catalysed by glycerol kinase: glpK (DSCA_41910).
ADP <=> ATP. ATP + H2O <=> ADP + Orthophosphate (R00086, EC 3.6.1.15). Catalysed by nucleoside-triphosphatase: DSCA_51000.
Links Triacylglycerol and 1,2-Diacyl-sn-glycerol. Triacylglycerol + H2O <=> 1,2-Diacyl-sn-glycerol + Fatty acid (R02250, EC 3.1.1.3). Catalysed by triacylglycerol lipase: DSCA_23860.
CDP-diacylglycerol <=> Phosphatidylserine. CDP-diacylglycerol + L-Serine <=> CMP + Phosphatidylserine (R01800, EC 2.7.8.8). Catalysed by CDP-diacylglycerol---serine O-phosphatidyltransferase: DSCA_26330.
Phosphatidylserine <=> Phosphatidylethanolamine. Phosphatidylserine <=> Phosphatidylethanolamine + CO2 (R02055, EC 4.1.1.65). Catalysed by phosphatidylserine decarboxylase: psd_1 (DSCA_05230), psd_2 (DSCA_22680).
Phosphatidate <=> CDP-diacylglycerol. CTP + Phosphatidate <=> Diphosphate + CDP-diacylglycerol (R01799, EC 2.7.7.41). Catalysed by phosphatidate cytidylyltransferase: cdsA (DSCA_64780).
Phosphatidate <=> 1-Acyl-sn-glycerol 3-phosphate. Phosphatidate + CoA <=> 1-Acyl-sn-glycerol 3-phosphate + Acyl-CoA (R02241, EC 2.3.1.51). Catalysed by 1-acyl-sn-glycerol-3-phosphate acyltransferase: DSCA_34700, DSCA_38300, DSCA_54820.
1,2-Diacyl-sn-glycerol <=> Phosphatidate. ATP + 1,2-Diacyl-sn-glycerol <=> ADP + Phosphatidate (R02240, EC 2.7.1.107). Catalysed by diacylglycerol kinase (ATP): DSCA_38310.
Phosphatidylcholine <=> (9Z,12Z,15Z)-Octadecatrienoic acid. Phosphatidylcholine + H2O <=> 1-Acyl-sn-glycero-3-phosphocholine + (9Z,12Z,15Z)-Octadecatrienoic acid (R07859, EC 3.1.1.4). Catalysed by phospholipase A1/A2: DSCA_33950, DSCA_57960.
Phosphatidylcholine <=> (9Z,12Z,15Z)-Octadecatrienoic acid. Phosphatidylcholine + H2O <=> 2-Acyl-sn-glycero-3-phosphocholine + (9Z,12Z,15Z)-Octadecatrienoic acid (R07860, EC 3.1.1.32). Catalysed by phospholipase A1/A2: DSCA_33950, DSCA_57960.
ADP <=> ATP. ATP + NDP <=> ADP + Nucleoside triphosphate (R00331, EC 2.7.4.6). Catalysed by nucleoside-diphosphate kinase: ndk (DSCA_16880).
L-Ornithine <=> L-Glutamate 5-semialdehyde. L-Ornithine + 2-Oxoglutarate <=> L-Glutamate 5-semialdehyde + L-Glutamate (R00667, EC 2.6.1.13). Catalysed by ornithine--oxo-acid transaminase: rocD (DSCA_12820).
L-Glutamate 5-semialdehyde <=> L-Glutamyl 5-phosphate. L-Glutamate 5-semialdehyde + Orthophosphate + NADP+ <=> L-Glutamyl 5-phosphate + NADPH + H+ (R03313, EC 1.2.1.41). Catalysed by glutamate-5-semialdehyde dehydrogenase: proA (DSCA_46620).
N-Acetyl-L-glutamate 5-semialdehyde <=> N-Acetyl-L-glutamate 5-phosphate. N-Acetyl-L-glutamate 5-semialdehyde + Orthophosphate + NADP+ <=> N-Acetyl-L-glutamate 5-phosphate + NADPH + H+ (R03443, EC 1.2.1.38). Catalysed by N-acetyl-gamma-glutamyl-phosphate reductase: argC (DSCA_01160).
S-Adenosylmethioninamine + Putrescine <=> Spermidine. S-Adenosylmethioninamine + Putrescine <=> 5'-Methylthioadenosine + Spermidine (R01920, EC 2.5.1.16). Catalysed by spermidine synthase: DSCA_31800.
sn-Glycerol 3-phosphate <=> Glycerone phosphate. sn-Glycerol 3-phosphate + NAD+ <=> Glycerone phosphate + NADH + H+ (R00842, EC 1.1.1.94). Catalysed by glycerol-3-phosphate dehydrogenase (NAD(P)+): gpsA (DSCA_62030).
sn-Glycerol 3-phosphate <=> Glycerone phosphate. sn-Glycerol 3-phosphate + NADP+ <=> Glycerone phosphate + NADPH + H+ (R00844, EC 1.1.1.94). Catalysed by glycerol-3-phosphate dehydrogenase (NAD(P)+): gpsA.
sn-Glycerol 3-phosphate <=> Glycerone phosphate. sn-Glycerol 3-phosphate + FAD <=> Glycerone phosphate + FADH2 (R00848, EC 1.1.5.3). Catalysed by glycerol-3-phosphate dehydrogenase: DSCA_41890, DSCA_44420, glpA (DSCA_58010); glycerol-3-phosphate dehydrogenase subunit B: DSCA_41900; glycerol-3-phosphate dehydrogenase subunit C: glpC (DSCA_62550).
sn-Glycerol 3-phosphate <=> 1-Acyl-sn-glycerol 3-phosphate. sn-Glycerol 3-phosphate + Acyl-CoA <=> 1-Acyl-sn-glycerol 3-phosphate + CoA (R00851, EC 2.3.1.15). Catalysed by glycerol-3-phosphate O-acyltransferase: DSCA_03940, plsB (DSCA_04800), DSCA_13540.
sn-Glycerol 3-phosphate <=> 1-Acyl-sn-glycerol 3-phosphate. Acyl phosphate + sn-Glycerol 3-phosphate <=> 1-Acyl-sn-glycerol 3-phosphate + Orthophosphate (R12241, EC 2.3.1.275). Catalysed by acyl phosphate:glycerol-3-phosphate acyltransferase: DSCA_26000.
D-Ribulose 5-phosphate <=> D-Xylulose 5-phosphate (R01529, EC 5.1.3.1). Catalysed by ribulose-phosphate 3-epimerase: rpe (DSCA_13850).
2-Polyprenyl-6-methoxy-1,4-benzoquinone <=> 2-Polyprenyl-3-methyl-6-methoxy-1,4-benzoquinone. 2-Polyprenyl-6-methoxy-1,4-benzoquinone + S-Adenosyl-L-methionine <=> 2-Polyprenyl-3-methyl-6-methoxy-1,4-benzoquinone + S-Adenosyl-L-homocysteine (R08774). Catalysed by demethylmenaquinone methyltransferase / 2-methoxy-6-polyprenyl-1,4-benzoquinol methylase: ubiE_1, ubiE_2.
D-Fructose 6-phosphate <=> D-Fructose 1,6-bisphosphate. ATP + D-Fructose 6-phosphate <=> ADP + D-Fructose 1,6-bisphosphate (R00756, EC 2.7.1.11). Catalysed by 6-phosphofructokinase 1: pfkA (DSCA_14760).
D-Fructose 1,6-bisphosphate <=> Glycerone phosphate + D-Glyceraldehyde 3-phosphate (R01068, EC 4.1.2.13). Catalysed by fructose-bisphosphate aldolase, class II: DSCA_14800.
D-Glyceraldehyde 3-phosphate <=> Glycerone phosphate (R01015, EC 5.3.1.1). Catalysed by triosephosphate isomerase (TIM): tpi (DSCA_04600).
D-Glyceraldehyde 3-phosphate <=> 3-Phospho-D-glyceroyl phosphate. D-Glyceraldehyde 3-phosphate + Orthophosphate + NAD+ <=> 3-Phospho-D-glyceroyl phosphate + NADH + H+ (R01061, EC 1.2.1.12). Catalysed by glyceraldehyde 3-phosphate dehydrogenase (phosphorylating): DSCA_04610, DSCA_24620.
D-Glyceraldehyde 3-phosphate + D-Fructose 6-phosphate <=> D-Erythrose 4-phosphate + D-Xylulose 5-phosphate. D-Fructose 6-phosphate + D-Glyceraldehyde 3-phosphate <=> D-Erythrose 4-phosphate + D-Xylulose 5-phosphate (R01067, EC 2.2.1.1). Catalysed by transketolase: tkt (DSCA_49660).
D-Glyceraldehyde 3-phosphate + Sedoheptulose 7-phosphate <=> D-Xylulose 5-phosphate + D-Ribose 5-phosphate. Sedoheptulose 7-phosphate + D-Glyceraldehyde 3-phosphate <=> D-Ribose 5-phosphate + D-Xylulose 5-phosphate (R01641, EC 2.2.1.1). Catalysed by transketolase: tkt.
D-Ribose 5-phosphate <=> 5-Phospho-alpha-D-ribose 1-diphosphate. ATP + D-Ribose 5-phosphate <=> AMP + 5-Phospho-alpha-D-ribose 1-diphosphate (R01049, EC 2.7.6.1). Catalysed by ribose-phosphate pyrophosphokinase: prs (DSCA_31870), prsA (DSCA_56480).
D-Ribose 5-phosphate <=> D-Ribulose 5-phosphate (R01056, EC 5.3.1.6). Catalysed by ribose 5-phosphate isomerase B: rpiB (DSCA_30420).
D-Glyceraldehyde 3-phosphate + Sedoheptulose 7-phosphate <=> D-Erythrose 4-phosphate + D-Fructose 6-phosphate. Sedoheptulose 7-phosphate + D-Glyceraldehyde 3-phosphate <=> D-Erythrose 4-phosphate + D-Fructose 6-phosphate (R08575, EC 2.2.1.2). Catalysed by transaldolase: tal (DSCA_00970).
D-Fructose 6-phosphate <=> D-Fructose 1,6-bisphosphate. Diphosphate + D-Fructose 6-phosphate <=> Orthophosphate + D-Fructose 1,6-bisphosphate (R00764, EC 2.7.1.90). Catalysed by diphosphate-dependent phosphofructokinase: DSCA_16450.
L-2-Aminoadipate <=> 2-Oxoadipate. L-2-Aminoadipate + 2-Oxoglutarate <=> 2-Oxoadipate + L-Glutamate (R01939, EC 2.6.1.39). Catalysed by 2-aminoadipate transaminase: DSCA_38830.
2-Oxoadipate <=> Glutaryl-CoA. 2-Oxoadipate + CoA + NAD+ <=> Glutaryl-CoA + CO2 + NADH + H+ (R01933, EC 1.2.1.-). Catalysed by dihydrolipoyl dehydrogenase: lpdA-1, DSCA_34570, lpdA; 2-oxoglutarate dehydrogenase E2 component (dihydrolipoamide succinyltransferase): DSCA_29710.
Indole <=> L-Tryptophan. L-Serine + Indole <=> L-Tryptophan + H2O (R00674, EC 4.2.1.20). Catalysed by tryptophan synthase alpha chain: trpA; tryptophan synthase beta chain: trpB; tryptophan synthase beta chain: trpB-2.
L-Arginine <=> Urea + L-Ornithine. L-Arginine + H2O <=> L-Ornithine + Urea (R00551, EC 3.5.3.1). Catalysed by arginase: DSCA_08710, DSCA_20970, argI2 (DSCA_29520).
L-Arginine <=> L-Citrulline. L-Arginine + H2O <=> L-Citrulline + Ammonia (R00552, EC 3.5.3.6). Catalysed by arginine deiminase: DSCA_04220.
Agmatine <=> N-Carbamoylputrescine. Agmatine + H2O <=> N-Carbamoylputrescine + Ammonia (R01416, EC 3.5.3.12). Catalysed by agmatine deiminase: aguA1 (DSCA_50650).
Isocitrate <=> Oxalosuccinate. Isocitrate + NADP+ <=> Oxalosuccinate + NADPH + H+ (R01899, EC 1.1.1.42). Catalysed by isocitrate dehydrogenase: citC (DSCA_65030).
Oxalosuccinate <=> 2-Oxoglutarate. Oxalosuccinate <=> 2-Oxoglutarate + CO2 (R00268, EC 1.1.1.42). Catalysed by isocitrate dehydrogenase: citC.
(S)-Malate <=> Fumarate. (S)-Malate <=> Fumarate + H2O (R01082, EC 4.2.1.2). Catalysed by fumarate hydratase, class I: DSCA_52520.
D-Glucose 1-phosphate <=> alpha-D-Glucose 6-phosphate (R00959, EC 5.4.2.2). Catalysed by phosphoglucomutase: pmm (DSCA_49410).
alpha-D-Glucose 6-phosphate <=> beta-D-Glucose 6-phosphate (R02739, EC 5.3.1.9). Catalysed by glucose-6-phosphate isomerase: pgi (DSCA_08980).
alpha-D-Glucose 6-phosphate <=> beta-D-Fructose 6-phosphate (R02740, EC 5.3.1.9). Catalysed by glucose-6-phosphate isomerase: pgi.
alpha-D-Glucose 6-phosphate <=> D-Fructose 6-phosphate (R13199, EC 5.3.1.9). Catalysed by glucose-6-phosphate isomerase: pgi.
D-Glucose 1-phosphate <=> D-Glucose 6-phosphate (R08639, EC 5.4.2.2). Catalysed by phosphoglucomutase: pmm.
D-Glucose 6-phosphate <=> D-Fructose 6-phosphate (R00771, EC 5.3.1.9). Catalysed by glucose-6-phosphate isomerase: pgi.
1D-myo-Inositol 3-phosphate <=> myo-Inositol. 1D-myo-Inositol 3-phosphate + H2O <=> myo-Inositol + Orthophosphate (R01187, EC 3.1.3.25). Catalysed by myo-inositol-1(or 4)-monophosphatase: hisN (DSCA_00040), DSCA_13040.
Starch <=> D-Glucose 1-phosphate. Starch + Orthophosphate <=> Amylose + D-Glucose 1-phosphate (R02111, EC 2.4.1.1). Catalysed by glycogen phosphorylase: glgP (DSCA_24250), DSCA_49290.
L-Homoserine <=> O-Succinyl-L-homoserine. Succinyl-CoA + L-Homoserine <=> CoA + O-Succinyl-L-homoserine (R01777, EC 2.3.1.46). Catalysed by homoserine O-acetyltransferase/O-succinyltransferase: metX (DSCA_51530).
Succinate <=> Succinyl-CoA. ATP + Succinate + CoA <=> ADP + Orthophosphate + Succinyl-CoA (R00405, EC 6.2.1.5). Catalysed by succinyl-CoA synthetase alpha subunit: sucD (DSCA_35640); succinyl-CoA synthetase beta subunit: sucC (DSCA_35630).
Succinate <=> Fumarate. Quinone + Succinate <=> Hydroquinone + Fumarate (R02164, EC 1.3.5.1). Catalysed by succinate dehydrogenase flavoprotein subunit: DSCA_58790, sdhA (DSCA_63520); succinate dehydrogenase iron-sulfur subunit: DSCA_58800, DSCA_63510; succinate dehydrogenase cytochrome b subunit: frdC (DSCA_63530).
L-Threonine <=> Glycine. L-Threonine <=> Glycine + Acetaldehyde (R00751, EC 4.1.2.48). Catalysed by threonine aldolase: ltaA (DSCA_58090).
L-Threonine <=> 2-Oxobutanoate. L-Threonine <=> 2-Oxobutanoate + Ammonia (R00996, EC 4.3.1.19). Catalysed by threonine dehydratase: DSCA_23590, DSCA_27030, eutB, DSCA_40150.
Penicillin <=> 6-Aminopenicillanate. Penicillin + H2O <=> Carboxylate + 6-Aminopenicillanate (R02170, EC 3.5.1.11). Catalysed by penicillin G amidase: DSCA_12770, quiP (DSCA_48250).
Aminofructose 6-phosphate <=> Iminoerythrose 4-phosphate. Aminofructose 6-phosphate + D-Ribose 5-phosphate <=> Iminoerythrose 4-phosphate + Sedoheptulose 7-phosphate (R06590, EC 2.2.1.1). Catalysed by transketolase: tkt.
AMP <=> ADP. ATP + AMP <=> 2 ADP (R00127, EC 2.7.4.3). Catalysed by adenylate kinase: adk (DSCA_64670).
IMP <=> 1-(5'-Phosphoribosyl)-5-formamido-4-imidazolecarboxamide. IMP + H2O <=> 1-(5'-Phosphoribosyl)-5-formamido-4-imidazolecarboxamide (R01127, EC 3.5.4.10). Catalysed by phosphoribosylaminoimidazolecarboxamide formyltransferase / IMP cyclohydrolase: DSCA_58110, DSCA_58120.
IMP <=> Xanthosine 5'-phosphate. IMP + NAD+ + H2O <=> Xanthosine 5'-phosphate + NADH + H+ (R01130, EC 1.1.1.205). Catalysed by IMP dehydrogenase: guaB (DSCA_04960), DSCA_63160.
Xanthosine 5'-phosphate <=> Xanthine. Xanthosine 5'-phosphate + Diphosphate <=> Xanthine + 5-Phospho-alpha-D-ribose 1-diphosphate (R02142, EC 2.4.2.22, 2.4.2.8). Catalysed by hypoxanthine phosphoribosyltransferase: DSCA_60600; xanthine phosphoribosyltransferase: gpt (DSCA_07700).
Xanthosine 5'-phosphate <=> Xanthosine. Xanthosine 5'-phosphate + H2O <=> Xanthosine + Orthophosphate (R02719, EC 3.1.3.5). Catalysed by 5'/3'-nucleotidase: surE_1 (DSCA_34070), surE_2 (DSCA_59470); 5'-nucleotidase / UDP-sugar diphosphatase: DSCA_08890.
Xanthosine <=> Xanthine. Xanthosine + Orthophosphate <=> Xanthine + alpha-D-Ribose 1-phosphate (R02297, EC 2.4.2.1). Catalysed by purine-nucleoside phosphorylase: punA (DSCA_31620).
L-Asparagine <=> L-Aspartate. L-Asparagine + H2O <=> L-Aspartate + Ammonia (R00485, EC 3.5.1.1). Catalysed by L-asparaginase: DSCA_27440.
Sulfate <=> Adenylyl sulfate. ATP + Sulfate <=> Diphosphate + Adenylyl sulfate (R00529, EC 2.7.7.4). Catalysed by sulfate adenylyltransferase: sopT (DSCA_11680), sat (DSCA_34760).
L-Asparagine <=> L-Aspartate. ATP + L-Aspartate + L-Glutamine + H2O <=> AMP + Diphosphate + L-Asparagine + L-Glutamate (R00578, EC 6.3.5.4). Catalysed by asparagine synthase (glutamine-hydrolysing): asnO (DSCA_00350), asnB_1 (DSCA_11830), asnB_2 (DSCA_12050), asnB_3 (DSCA_43780).
Ethanol <=> Acetaldehyde. Ethanol + NAD+ <=> Acetaldehyde + NADH + H+ (R00754, EC 1.1.1.1). Catalysed by alcohol dehydrogenase: DSCA_07680, dhaT (DSCA_07690); alcohol dehydrogenase, propanol-preferring: DSCA_31830.
5-Phosphoribosylamine <=> 5-Phospho-alpha-D-ribose 1-diphosphate. 5-Phosphoribosylamine + Diphosphate + L-Glutamate <=> L-Glutamine + 5-Phospho-alpha-D-ribose 1-diphosphate + H2O (R01072, EC 2.4.2.14). Catalysed by amidophosphoribosyltransferase: DSCA_03270, purF (DSCA_32560), DSCA_39640.
L-Leucine <=> 4-Methyl-2-oxopentanoate. L-Leucine + 2-Oxoglutarate <=> 4-Methyl-2-oxopentanoate + L-Glutamate (R01090, EC 2.6.1.42). Catalysed by branched-chain amino acid aminotransferase: DSCA_22010, ilvK.
Butanoyl-CoA <=> Crotonoyl-CoA. Butanoyl-CoA + FAD <=> FADH2 + Crotonoyl-CoA (R01175, EC 1.3.8.1, 1.3.8.7). Catalysed by butyryl-CoA dehydrogenase: DSCA_10220, DSCA_15010, DSCA_30380, bcd (DSCA_33670), DSCA_37760; acyl-CoA dehydrogenase: DSCA_18160, caiA (DSCA_19250), DSCA_27980, DSCA_36910, DSCA_37200, DSCA_37380, DSCA_37440, DSCA_47970, DSCA_58830.
(S)-3-Hydroxybutanoyl-CoA <=> Acetoacetyl-CoA. (S)-3-Hydroxybutanoyl-CoA + NAD+ <=> Acetoacetyl-CoA + NADH + H+ (R01975, EC 1.1.1.35). Catalysed by 3-hydroxyacyl-CoA dehydrogenase / enoyl-CoA hydratase / 3-hydroxybutyryl-CoA epimerase: DSCA_19760.
N-Acetylornithine <=> N-Acetyl-L-glutamate 5-semialdehyde. N-Acetylornithine + 2-Oxoglutarate <=> N-Acetyl-L-glutamate 5-semialdehyde + L-Glutamate (R02283, EC 2.6.1.11). Catalysed by acetylornithine/N-succinyldiaminopimelate aminotransferase: argD (DSCA_00900).
(S)-3-Hydroxybutanoyl-CoA <=> Crotonoyl-CoA. (S)-3-Hydroxybutanoyl-CoA <=> Crotonoyl-CoA + H2O (R03026, EC 4.2.1.150, 4.2.1.17). Catalysed by short-chain-enoyl-CoA hydratase: DSCA_10890, DSCA_37000, DSCA_37320, DSCA_37570, crt_1 (DSCA_37860), yngF_2 (DSCA_44220), crt_2 (DSCA_47140); 3-hydroxyacyl-CoA dehydrogenase / enoyl-CoA hydratase / 3-hydroxybutyryl-CoA epimerase: DSCA_19760.
(S)-2-Methylbutanoyl-CoA <=> 2-Methylbut-2-enoyl-CoA. (S)-2-Methylbutanoyl-CoA + Acceptor <=> 2-Methylbut-2-enoyl-CoA + Reduced acceptor (R03172, EC 1.3.8.1, 1.3.8.5, 1.3.8.7). Catalysed by butyryl-CoA dehydrogenase: DSCA_10220, DSCA_15010, DSCA_30380, bcd, DSCA_37760; acyl-CoA dehydrogenase: DSCA_18160, caiA, DSCA_27980, DSCA_36910, DSCA_37200, DSCA_37380, DSCA_37440, DSCA_47970, DSCA_58830; short-chain 2-methylacyl-CoA dehydrogenase: acdA_2 (DSCA_44210).
5-Phosphoribosylamine <=> 5'-Phosphoribosylglycinamide. ATP + 5-Phosphoribosylamine + Glycine <=> ADP + Orthophosphate + 5'-Phosphoribosylglycinamide (R04144, EC 6.3.4.13). Catalysed by phosphoribosylamine---glycine ligase: DSCA_60840.
5'-Phosphoribosylglycinamide <=> 5'-Phosphoribosyl-N-formylglycinamide. 10-Formyltetrahydrofolate + 5'-Phosphoribosylglycinamide <=> Tetrahydrofolate + 5'-Phosphoribosyl-N-formylglycinamide (R04325, EC 2.1.2.2). Catalysed by phosphoribosylglycinamide formyltransferase 1: purN (DSCA_30600).
5'-Phosphoribosyl-N-formylglycinamide <=> 2-(Formamido)-N1-(5'-phosphoribosyl)acetamidine. ATP + 5'-Phosphoribosyl-N-formylglycinamide + L-Glutamine + H2O <=> ADP + Orthophosphate + 2-(Formamido)-N1-(5'-phosphoribosyl)acetamidine + L-Glutamate (R04463, EC 6.3.5.3). Catalysed by phosphoribosylformylglycinamidine synthase subunit PurQ / glutaminase: purQ; phosphoribosylformylglycinamidine synthase subunit PurSL: purSL (DSCA_64810).
2-(Formamido)-N1-(5'-phosphoribosyl)acetamidine <=> Aminoimidazole ribotide. ATP + 2-(Formamido)-N1-(5'-phosphoribosyl)acetamidine <=> ADP + Orthophosphate + Aminoimidazole ribotide (R04208, EC 6.3.3.1). Catalysed by phosphoribosylformylglycinamidine cyclo-ligase: purM (DSCA_61640).
1-(5-Phospho-D-ribosyl)-5-amino-4-imidazolecarboxylate <=> 1-(5'-Phosphoribosyl)-5-amino-4-(N-succinocarboxamide)-imidazole. ATP + 1-(5-Phospho-D-ribosyl)-5-amino-4-imidazolecarboxylate + L-Aspartate <=> ADP + Orthophosphate + 1-(5'-Phosphoribosyl)-5-amino-4-(N-succinocarboxamide)-imidazole (R04591, EC 6.3.2.6). Catalysed by phosphoribosylaminoimidazole-succinocarboxamide synthase: purC (DSCA_09380).
1-(5'-Phosphoribosyl)-5-amino-4-(N-succinocarboxamide)-imidazole <=> 1-(5'-Phosphoribosyl)-5-amino-4-imidazolecarboxamide. 1-(5'-Phosphoribosyl)-5-amino-4-(N-succinocarboxamide)-imidazole <=> Fumarate + 1-(5'-Phosphoribosyl)-5-amino-4-imidazolecarboxamide (R04559, EC 4.3.2.2). Catalysed by adenylosuccinate lyase: purB (DSCA_31240).
1-(5'-Phosphoribosyl)-5-amino-4-imidazolecarboxamide <=> 1-(5'-Phosphoribosyl)-5-formamido-4-imidazolecarboxamide. 10-Formyltetrahydrofolate + 1-(5'-Phosphoribosyl)-5-amino-4-imidazolecarboxamide <=> Tetrahydrofolate + 1-(5'-Phosphoribosyl)-5-formamido-4-imidazolecarboxamide (R04560, EC 2.1.2.3). Catalysed by phosphoribosylaminoimidazolecarboxamide formyltransferase / IMP cyclohydrolase: DSCA_58110, DSCA_58120.
(2S,3S)-3-Hydroxy-2-methylbutanoyl-CoA <=> 2-Methylacetoacetyl-CoA. (2S,3S)-3-Hydroxy-2-methylbutanoyl-CoA + NAD+ <=> 2-Methylacetoacetyl-CoA + NADH + H+ (R04203, EC 1.1.1.35). Catalysed by 3-hydroxyacyl-CoA dehydrogenase / enoyl-CoA hydratase / 3-hydroxybutyryl-CoA epimerase: DSCA_19760.
(2S,3S)-3-Hydroxy-2-methylbutanoyl-CoA <=> 2-Methylbut-2-enoyl-CoA. (2S,3S)-3-Hydroxy-2-methylbutanoyl-CoA <=> 2-Methylbut-2-enoyl-CoA + H2O (R04204, EC 4.2.1.17). Catalysed by 3-hydroxyacyl-CoA dehydrogenase / enoyl-CoA hydratase / 3-hydroxybutyryl-CoA epimerase: DSCA_19760.
2-Octaprenyl-6-methoxy-1,4-benzoquinone <=> 2-Octaprenyl-3-methyl-6-methoxy-1,4-benzoquinone. 2-Octaprenyl-6-methoxy-1,4-benzoquinone + S-Adenosyl-L-methionine <=> 2-Octaprenyl-3-methyl-6-methoxy-1,4-benzoquinone + S-Adenosyl-L-homocysteine (R04990). Catalysed by demethylmenaquinone methyltransferase / 2-methoxy-6-polyprenyl-1,4-benzoquinol methylase: ubiE_1, ubiE_2.
2-Octaprenyl-3-methyl-5-hydroxy-6-methoxy-1,4-benzoquinone <=> Ubiquinone-8. 2-Octaprenyl-3-methyl-5-hydroxy-6-methoxy-1,4-benzoquinone + S-Adenosyl-L-methionine <=> Ubiquinone-8 + S-Adenosyl-L-homocysteine (R05614, EC 2.1.1.64). Catalysed by 2-polyprenyl-6-hydroxyphenyl methylase / 3-demethylubiquinone-9 3-methyltransferase: ubiG.
UDP-glucose <=> D-Glucose 1-phosphate. UTP + D-Glucose 1-phosphate <=> Diphosphate + UDP-glucose (R00289, EC 2.7.7.9). Catalysed by UTP--glucose-1-phosphate uridylyltransferase: DSCA_40720.
D-Fructose <=> D-Fructose 6-phosphate. ATP + D-Fructose <=> ADP + D-Fructose 6-phosphate (R00760, EC 2.7.1.4). Catalysed by fructokinase: DSCA_04250, DSCA_12950.
UDP-glucose <=> Sucrose 6'-phosphate. UDP-glucose + D-Fructose 6-phosphate <=> UDP + Sucrose 6'-phosphate (R00766, EC 2.4.1.14). Catalysed by sucrose-phosphate synthase: sps (DSCA_04260).
Enzyme N6-(dihydrolipoyl)lysine + NAD+ <=> Enzyme N6-(lipoyl)lysine + NADH + H+ (R07618, EC 1.8.1.4). Catalysed by dihydrolipoyl dehydrogenase: lpdA-1, DSCA_34570, lpdA.

## Other genes on the map
DSCA_24600: phosphoenolpyruvate synthase/pyruvate phosphate dikinase [K01006; EC 2.7.9.1]
DSCA_52840: pyruvate, phosphate dikinase [K01006; EC 2.7.9.1]
aguB (DSCA_29160): N-carbamoylputrescine amidohydrolase [K12251; EC 3.5.1.53]
DSCA_36130: hypothetical protein [K12251; EC 3.5.1.53]
DSCA_50060: isopenicillin-N N-acyltransferase like protein [K19200]

The pathway described above: Biosynthesis of secondary metabolites - Desulfosarcina alkanivorans
KEGG pathway dalk01110

## Modules complete in this genome
Lysine biosynthesis, DAP aminotransferase pathway, aspartate => lysine (M00527)
Valine/isoleucine biosynthesis, pyruvate => valine / 2-oxobutanoate => isoleucine (M00019)
Cysteine biosynthesis, serine => cysteine (M00021)
Shikimate pathway, phosphoenolpyruvate + erythrose-4P => chorismate (M00022)
Tryptophan biosynthesis, chorismate => tryptophan (M00023)
Histidine biosynthesis, PRPP => histidine (M00026)
Glyoxylate cycle (M00012)
Threonine biosynthesis, aspartate => homoserine => threonine (M00018)
Leucine biosynthesis, 2-oxoisovalerate => 2-oxoisocaproate (M00432)
Heme biosynthesis, archaea, siroheme => heme (M00847)
dTDP-L-Rha biosynthesis, Glc-1P => dTDP-L-Rha (M00793)
